Bacterial secretion system - Streptococcus pneumoniae R6 (avirulent serotype 2)
KEGG pathway spr03070
Organism: Streptococcus pneumoniae R6 (avirulent serotype 2) (Prokaryotes > Bacteria > Bacilli > Streptococcus)
Genes are placed on KEGG's reference pathway by orthology. The organism may not use every step.
Class: Environmental Information Processing > Membrane transport

[Genes]
  secE (spr1821): Preprotein translocase secE component [K03073]
  secG (spr0877): Protein-export membrane protein secG [K03075]
  secY (spr0209): Multispanning membrane protein, translocator of proteins [K03076]
  spr0296: Conserved hypothetical protein [K03210]
  spr1840: Conserved hypothetical protein [K03210]
  spr1790: Conserved hypothetical protein [K03217]
  spr1852: Conserved hypothetical protein [K03217]
  secA (spr1544): Preprotein translocase secA subunit [K03070; EC 7.4.2.8]
  ftsY (spr1123): Cell division protein FtsY [K03110]
  ffh (spr1166): Signal recognition particle (Fifty four homolog) [K03106; EC 3.6.5.4]
